Transport; Inner Membrane in Shigella flexneri 2a str. 2457T
Subsystem of Shigella flexneri 2a str. 2457T (cnapy-org/metabolic-pathway-maps), a genome-scale metabolic model of Shigella flexneri 2a str. 2457T. It holds 19 reactions and 2 genes.

- Cytidine [periplasm] + H+ [periplasm] → Cytidine [cytosol] + H+ [cytosol]. Cytidine transport in via proton symport (periplasm), encoded by nupC [S2598] or nupG [S3164].
- Cytidine [periplasm] + H+ [periplasm] ⇌ Cytidine [cytosol] + H+ [cytosol]. Cytidine transport in via proton symport (periplasm), no gene assigned.
- H+ [periplasm] + Uridine [periplasm] → H+ [cytosol] + Uridine [cytosol]. Uridine transport in via proton symport (periplasm), encoded by nupC [S2598] or nupG [S3164].
- H+ [periplasm] + Uridine [periplasm] ⇌ H+ [cytosol] + Uridine [cytosol]. Uridine transport in via proton symport (periplasm), no gene assigned.
- Butyrate (n-C4:0) [periplasm] + H+ [periplasm] ⇌ Butyrate (n-C4:0) [cytosol] + H+ [cytosol]. Butyrate transport via proton symport, reversible (periplasm), no gene assigned.
- 3-(3-hydroxy-phenyl)propionate [periplasm] + H+ [periplasm] ⇌ 3-(3-hydroxy-phenyl)propionate [cytosol] + H+ [cytosol]. 3-(3-hydroxyphenyl)propionate transport via proton symport, reversible (periplasm), no gene assigned.
- Cytosine [periplasm] + H+ [periplasm] → Cytosine [cytosol] + H+ [cytosol]. Cytosine transport in via proton symport (periplasm), no gene assigned.
- Sodium [periplasm] + Propionate (n-C3:0) [periplasm] → Sodium [cytosol] + Propionate (n-C3:0) [cytosol]. Na+/Propionate symporter (periplasm), no gene assigned.
- L-Asparagine [periplasm] + H+ [periplasm] ⇌ L-Asparagine [cytosol] + H+ [cytosol]. L-asparagine reversible transport via proton symport (periplasm), no gene assigned.
- 5-Dehydro-D-gluconate [periplasm] + H+ [periplasm] ⇌ 5-Dehydro-D-gluconate [cytosol] + H+ [cytosol]. 5-Dehydro-D-gluconate transport via proton symport, reversible (periplasm), no gene assigned.
- H+ [periplasm] + L-Xylulose [periplasm] → H+ [cytosol] + L-Xylulose [cytosol]. L-xylulose transport in via proton symport (periplasm), no gene assigned.
- D-Allose [periplasm] + ATP [cytosol] + H2O [cytosol] → ADP [cytosol] + D-Allose [cytosol] + H+ [cytosol] + Phosphate [cytosol]. D-allose transport via ABC system (periplasm), no gene assigned.
- H+ [periplasm] + S-Methyl-L-methionine [periplasm] → H+ [cytosol] + S-Methyl-L-methionine [cytosol]. S-methylmethionine permease (periplasm), no gene assigned.
- Cyanate [periplasm] + H+ [periplasm] → Cyanate [cytosol] + H+ [cytosol]. Cyanate transport via proton symport (periplasm), no gene assigned.
- Acetoacetate [periplasm] + H+ [periplasm] ⇌ Acetoacetate [cytosol] + H+ [cytosol]. Acetoacetate transport via proton symport  (periplasm), no gene assigned.
- H+ [periplasm] + Lactose [periplasm] ⇌ H+ [cytosol] + Lactose [cytosol]. Lactose transport via proton symport (periplasm), no gene assigned.
- H+ [periplasm] + Xanthosine [periplasm] ⇌ H+ [cytosol] + Xanthosine [cytosol]. Xanthosine transport via proton symport (periplasm), no gene assigned.
- H+ [periplasm] + L-Idonate [periplasm] ⇌ H+ [cytosol] + L-Idonate [cytosol]. L-idonate transport via proton symport, reversible (periplasm) (EC 3.6.3), no gene assigned.
- 3-hydroxycinnamic acid [periplasm] + H+ [periplasm] ⇌ 3-hydroxycinnamic acid [cytosol] + H+ [cytosol]. 3-hydroxycinnamic acid transport via proton symport, reversible (periplasm), no gene assigned.

Genes: nupC, nupG